One subsystem of Path2Models BMID000000141131, a genome-scale metabolic model of Mahella australiensis (strain DSM 15567 / CIP 107919 / 50-1 BON): 2 reactions and 3 genes.
The model assigns no subsystems; reactions are grouped by the KEGG pathway of their KEGG reaction, so a group may be only a fragment of its pathway. Arrows are two-way because the pipeline did not curate directions.

1. L-tyrosine:2-oxoglutarate aminotransferase, EC 2.6.1.1, 2.6.1.5, 2.6.1.57, 2.6.1.9
   2-oxoglutarate + L-tyrosine zwitterion <=> 3-(4-hydroxyphenyl)pyruvate + L-glutamate  (intracellular)
   Genes: Mahau_0662 or Mahau_1742 or MetaCyc_GH33_2300_MONOMER
   KEGG R00734

2. L-Tyrosine:oxygen oxidoreductase (deaminating), EC 1.4.3.2
   H(+) + H2O + dioxygen + L-tyrosine zwitterion <=> H(+) + NH4(+) + 3-(4-hydroxyphenyl)pyruvate + hydrogen peroxide  (intracellular)
   Genes: Mahau_0662 or Mahau_1742
   KEGG R00729

Subsystem: Isoquinoline alkaloid biosynthesis